Cardiolipin Biosynthesis CL(i-12:0/i-16:0/a-17:0/i-19:0) (SMP0052422, PW053330)

Organism: Homo sapiens
Category: Disease

Description:
Cardiolipin (CL) is an important component of the inner mitochondrial membrane where it constitutes about 20% of the total lipid composition. It is essential for the optimal function of numerous enzymes that are involved in mitochondrial energy metabolism. (Wikipedia) Cardiolipin biosynthesis occurs mainly in the mitochondria, but there also exists an alternative synthesis route for CDP-diacylglycerol that takes place in the endoplasmic reticulum. This second route may supplement this pathway. All membrane-localized enzymes are coloured dark green in the image. First, dihydroxyacetone phosphate (or glycerone phosphate) from glycolysis is used by the cytosolic enzyme glycerol-3-phosphate dehydrogenase [NAD(+)] to synthesize sn-glycerol 3-phosphate. Second, the mitochondrial outer membrane enzyme glycerol-3-phosphate acyltransferase esterifies an acyl-group to the sn-1 position of sn-glycerol 3-phosphate to form 1-acyl-sn-glycerol 3-phosphate (lysophosphatidic acid or LPA). Third, the enzyme 1-acyl-sn-glycerol-3-phosphate acyltransferase converts LPA into phosphatidic acid (PA or 1,2-diacyl-sn-glycerol 3-phosphate) by esterifying an acyl-group to the sn-2 position of the glycerol backbone. PA is then transferred to the inner mitochondrial membrane to continue cardiolipin synthesis. Fourth, magnesium-dependent phosphatidate cytidylyltransferase catalyzes the conversion of PA into CDP-diacylglycerol. Fifth, CDP-diacylglycerol--glycerol-3-phosphate 3-phosphatidyltransferase synthesizes phosphatidylglycerophosphate (PGP). Sixth, phosphatidylglycerophosphatase and protein-tyrosine phosphatase dephosphorylates PGP to form phosphatidylglycerol (PG). Last, cardiolipin synthase catalyzes the synthesis of cardiolipin by transferring a phosphatidyl group from a second CDP-diacylglycerol to PG. It requires a divalent metal cation cofactor. Newly synthesized cardiolipins undergo remodeling, a process carried out by the enzyme tafazzin. A mutated tafazzin gene disrupts this post-synthetic remodeling and causes Barth syndrome (BTHS), an X-linked human disease (PMID: 16973164). BTHS patients seem to lack acyl specificity and consequently, many potential cardiolipin species can exist (PMID: 16226238).

Reactions and transport:
1. NADH + Dihydroxyacetone phosphate + Hydrogen Ion => NAD + Glycerol 3-phosphate; catalyst: Glycerol-3-phosphate dehydrogenase [NAD(+)], cytoplasmic (GPD1)
2. Isododecanoyl-CoA + Glycerol 3-phosphate => Coenzyme A + LPA(i-12:0/0:0); catalyst: Glycerol-3-phosphate acyltransferase 1, mitochondrial (GPAM)
3. LPA(i-12:0/0:0) + Isohexadecanoyl-CoA => Coenzyme A + PA(i-12:0/i-16:0); catalyst: 1-acyl-sn-glycerol-3-phosphate acyltransferase epsilon (AGPAT5)
4. Cytidine triphosphate + PA(i-12:0/i-16:0) => CDP-DG(i-12:0/i-16:0) + Pyrophosphate; catalyst: Phosphatidate cytidylyltransferase 2 (CDS2); EC 2.7.7.41
5. CDP-DG(i-12:0/i-16:0) + Glycerol 3-phosphate => Cytidine monophosphate + PGP(i-12:0/i-16:0); catalyst: CDP-diacylglycerol--glycerol-3-phosphate 3-phosphatidyltransferase, mitochondrial (PGS1); EC 2.7.8.5
6. Water + PGP(i-12:0/i-16:0) => PG(i-12:0/i-16:0) + Phosphate; catalyst: Phosphatidylglycerophosphatase and protein-tyrosine phosphatase 1 (PTPMT1)
7. CDP-DG(a-17:0/i-19:0) + PG(i-12:0/i-16:0) => Cytidine monophosphate + CL(i-12:0/i-16:0/a-17:0/i-19:0); catalyst: Cardiolipin synthase (CRLS1)

Linked pathways:
Glycolysis via Dihydroxyacetone phosphate

Proteins:
Phosphatidate cytidylyltransferase 2 (CDS2, O95674); Cardiolipin synthase (CRLS1, Q9UJA2); CDP-diacylglycerol--glycerol-3-phosphate 3-phosphatidyltransferase, mitochondrial (PGS1, Q32NB8); Glycerol-3-phosphate acyltransferase 1, mitochondrial (GPAM, Q9HCL2); Glycerol-3-phosphate dehydrogenase [NAD(+)], cytoplasmic (GPD1, P21695); Phosphatidylglycerophosphatase and protein-tyrosine phosphatase 1 (PTPMT1, Q8WUK0); 1-acyl-sn-glycerol-3-phosphate acyltransferase epsilon (AGPAT5, Q9NUQ2)

Metabolites:
CDP-DG(a-17:0/i-19:0); CDP-DG(i-12:0/i-16:0); CL(i-12:0/i-16:0/a-17:0/i-19:0); Coenzyme A; Cytidine monophosphate; Cytidine triphosphate; Dihydroxyacetone phosphate; Glycerol 3-phosphate; Hydrogen Ion; Isododecanoyl-CoA; Isohexadecanoyl-CoA; LPA(i-12:0/0:0); NAD; NADH; PA(i-12:0/i-16:0); PG(i-12:0/i-16:0); PGP(i-12:0/i-16:0); Phosphate; Pyrophosphate; Water

References:
PMID 16678169, PMID 21173190, PMID 22409430, PMID 18238778, PMID 16460752, PMID 24549054, PMID 7772607, PMID 14702039, PMID 17974005